585531.7 (emmamglass/ProbioticsAndWomensHealth): Fatty acid biosynthesis
Organism: Aeromicrobium marinum DSM 15272
33 reactions and 49 genes.
The model file names no subsystems; reactions are grouped by the subsystem or pathway that their identifiers have in BiGG, VMH, KEGG or MetaCyc, so a group may be only a fragment of its pathway.
The model names genes by KEGG entries, such as aeb:C6I20_05535. These are probably homologs, not this organism's own genes.

1. Acyl-Coenzyme A Ligase, EC 6.2.1.3
   CoA + Palmitate + ATP => PPi + AMP + H+ + Palmitoyl-CoA  (cytosol)
   Genes: aeb:C6I20_05535 or nno:NONO_c38320 or aez:C3E78_15785 or pfae:AJGP001_14880 or nno:NONO_c25300 or aez:C3E78_07460 or psim:KR76_19610 or tcu:Tcur_2088 or aeb:C6I20_15600 or ccr:CC_0966 or svc:STVA_50750 or aer:AERYTH_03720 or actw:F7P10_04615 or prs:B9H02_08750 or mgi:Mflv_0027 or rme:Rmet_5827 or bxe:Bxe_C0867 or psim:KR76_23425 or anb:ANA_C13054 or muz:H4N58_06790 or pcay:FRD00_02415 or rme:Rmet_2525 or pus:CKA81_12605

2. (3R)-3-Hydroxypalmitoyl-[acyl-carrier-protein]:NADP+ oxidoreductase, EC 1.1.1.100, 2.3.1.85, 2.3.1.86
   R-3-hydroxypalmitoyl-acyl-carrierprotein- + NADP + 2 H+ <=> 3-oxohexadecanoyl-acp + NADPH  (cytosol)
   Genes: src:M271_44400 or hal:VNG_1341G or hse:Hsero_3315 or hyb:Q5W_19790 or kor:AWR26_04125 or cwo:Cwoe_2839 or aeb:C6I20_14215 or aer:AERYTH_04355 or dwd:DSCW_59060 or rrz:CS378_14535 or aeb:C6I20_03335 or hyg:AUC43_06920 or sma:SAVERM_2370 or dwd:DSCW_59070 or gph:GEMMAAP_10890 or rgu:A4W93_01905 or aer:AERYTH_09530 or aef:GEV26_05000 or ndk:I601_0570 or hqi:H9L05_06265

3. 3-oxoacyl-[acyl-carrier-protein] synthase, EC 2.3.1.179, 2.3.1.180, 2.3.1.41
   Myristoyl-ACP + Malonyl-acyl-carrierprotein- <=> CO2 + 3-oxohexadecanoyl-acp + ACP  (cytosol)
   Genes: aef:GEV26_05000

4. Acetoacetyl-[Acyl-Carrier Protein] Synthase, EC 2.3.1.179, 2.3.1.180, 2.3.1.41
   Acetyl-ACP + Malonyl-acyl-carrierprotein- <=> CO2 + Acetoacetyl-ACP + ACP  (cytosol)
   Genes: aef:GEV26_05000

5. (3R)-3-Hydroxybutanoyl-[acyl-carrier protein]:NADP+ oxidoreductase, EC 1.1.1.100, 2.3.1.85, 2.3.1.86
   (R)-3-Hydroxybutanoyl-[acyl-carrier protein] + NADP <=> Acetoacetyl-ACP + NADPH  (cytosol)
   Genes: src:M271_44400 or hal:VNG_1341G or hse:Hsero_3315 or hyb:Q5W_19790 or kor:AWR26_04125 or cwo:Cwoe_2839 or aeb:C6I20_14215 or aer:AERYTH_04355 or dwd:DSCW_59060 or rrz:CS378_14535 or aeb:C6I20_03335 or hyg:AUC43_06920 or sma:SAVERM_2370 or dwd:DSCW_59070 or gph:GEMMAAP_10890 or rgu:A4W93_01905 or aer:AERYTH_09530 or aef:GEV26_05000 or ndk:I601_0570 or hqi:H9L05_06265

6. 3-Oxoacyl-[Acyl-Carrier-Protein] Synthase Homolog, EC 2.3.1.-, 2.3.1.179, 2.3.1.41
   hexadecanoyl-acp + H+ + Malonyl-acyl-carrierprotein- <=> 3-Oxostearoyl-[acp] + CO2 + ACP  (cytosol)
   Genes: aef:GEV26_05000

7. Beta-Ketoacyl-Acp Synthetase, EC 2.3.1.179, 2.3.1.180, 2.3.1.41
   Dodecanoyl-ACP + Malonyl-acyl-carrierprotein- <=> CO2 + 3-oxotetradecanoyl-acp + ACP  (cytosol)
   Genes: aef:GEV26_05000

8. 3-Oxo-Meristoyl-[Acyl-Carrier Protein] Reductase, EC 1.1.1.100, 2.3.1.85, 2.3.1.86
   HMA + NADP <=> 3-oxotetradecanoyl-acp + NADPH  (cytosol)
   Genes: src:M271_44400 or hal:VNG_1341G or hse:Hsero_3315 or hyb:Q5W_19790 or kor:AWR26_04125 or cwo:Cwoe_2839 or aeb:C6I20_14215 or aer:AERYTH_04355 or dwd:DSCW_59060 or rrz:CS378_14535 or aeb:C6I20_03335 or hyg:AUC43_06920 or sma:SAVERM_2370 or dwd:DSCW_59070 or gph:GEMMAAP_10890 or rgu:A4W93_01905 or aer:AERYTH_09530 or aef:GEV26_05000 or ndk:I601_0570 or hqi:H9L05_06265

9. 3-oxo-dodecanoyl-[acyl-carrier protein] synthase, EC 2.3.1.179, 2.3.1.180, 2.3.1.41
   Decanoyl-ACP + Malonyl-acyl-carrierprotein- <=> CO2 + 3-oxododecanoyl-acp + ACP  (cytosol)
   Genes: aef:GEV26_05000

10. 3-Oxo-Dodecanoyl-[Acyl-Carrier Protein] Reductase, EC 1.1.1.100, 2.3.1.85, 2.3.1.86
   D-3-Hydroxydodecanoyl-[acp] + NADP <=> 3-oxododecanoyl-acp + NADPH  (cytosol)
   Genes: src:M271_44400 or hal:VNG_1341G or hse:Hsero_3315 or hyb:Q5W_19790 or kor:AWR26_04125 or cwo:Cwoe_2839 or aeb:C6I20_14215 or aer:AERYTH_04355 or dwd:DSCW_59060 or rrz:CS378_14535 or aeb:C6I20_03335 or hyg:AUC43_06920 or sma:SAVERM_2370 or dwd:DSCW_59070 or gph:GEMMAAP_10890 or rgu:A4W93_01905 or aer:AERYTH_09530 or aef:GEV26_05000 or ndk:I601_0570 or hqi:H9L05_06265

11. FabD, EC 2.3.1.39, 2.3.1.85, 2.3.1.86
   H+ + Malonyl-CoA + ACP <=> CoA + Malonyl-acyl-carrierprotein-  (cytosol)
   Genes: aef:GEV26_05000

12. 3-oxo-decanoyl-[acyl-carrier protein] synthase, EC 2.3.1.179, 2.3.1.180, 2.3.1.41
   Octanoyl-ACP + Malonyl-acyl-carrierprotein- <=> CO2 + 3-oxodecanoyl-acp + ACP  (cytosol)
   Genes: aef:GEV26_05000

13. (3R)-3-Hydroxydecanoyl-[acyl-carrier-protein]:NADP+ oxidoreductase, EC 1.1.1.100, 2.3.1.85, 2.3.1.86
   (R)-3-Hydroxydecanoyl-[acyl-carrier protein] + NADP <=> 3-oxodecanoyl-acp + NADPH + H+  (cytosol)
   Genes: src:M271_44400 or hal:VNG_1341G or hse:Hsero_3315 or hyb:Q5W_19790 or kor:AWR26_04125 or cwo:Cwoe_2839 or aeb:C6I20_14215 or aer:AERYTH_04355 or dwd:DSCW_59060 or rrz:CS378_14535 or aeb:C6I20_03335 or hyg:AUC43_06920 or sma:SAVERM_2370 or dwd:DSCW_59070 or gph:GEMMAAP_10890 or rgu:A4W93_01905 or aer:AERYTH_09530 or aef:GEV26_05000 or ndk:I601_0570 or hqi:H9L05_06265

14. 3-oxoacyl-[acyl-carrier-protein] synthase III, beta-ketoacyl-ACP synthase III / 3-ketoacyl-acyl carrier protein synthase III (KAS III), EC 2.3.1.179, 2.3.1.180, 2.3.1.38
   Acetyl-CoA + ACP <=> CoA + Acetyl-ACP  (cytosol)
   Genes: aef:GEV26_05000

15. 3-oxo-hexanoyl-[acyl-carrier protein] synthase, EC 2.3.1.179, 2.3.1.180, 2.3.1.41
   Butyryl-ACP + Malonyl-acyl-carrierprotein- <=> CO2 + 3-Oxohexanoyl-[acp] + ACP  (cytosol)
   Genes: aef:GEV26_05000

16. 3-Hydroxyhexanoyl-[Acyl-Carrier Protein] Reductase, EC 1.1.1.100, 2.3.1.85, 2.3.1.86
   D-3-Hydroxyhexanoyl-[acp] + NADP <=> 3-Oxohexanoyl-[acp] + NADPH  (cytosol)
   Genes: src:M271_44400 or hal:VNG_1341G or hse:Hsero_3315 or hyb:Q5W_19790 or kor:AWR26_04125 or cwo:Cwoe_2839 or aeb:C6I20_14215 or aer:AERYTH_04355 or dwd:DSCW_59060 or rrz:CS378_14535 or aeb:C6I20_03335 or hyg:AUC43_06920 or sma:SAVERM_2370 or dwd:DSCW_59070 or gph:GEMMAAP_10890 or rgu:A4W93_01905 or aer:AERYTH_09530 or aef:GEV26_05000 or ndk:I601_0570 or hqi:H9L05_06265

17. 3-oxo-octanoyl-[acyl-carrier protein] synthase, EC 2.3.1.179, 2.3.1.180, 2.3.1.41
   H+ + Hexanoyl-ACP + Malonyl-acyl-carrierprotein- <=> CO2 + 3-oxooctanoyl-acp + ACP  (cytosol)
   Genes: aef:GEV26_05000

18. (3R)-3-Hydroxyoctanoyl-[acyl-carrier-protein]:NADP+ oxidoreductase, EC 1.1.1.100, 2.3.1.85, 2.3.1.86
   (R)-3-Hydroxyoctanoyl-[acyl-carrier protein] + NADP <=> 3-oxooctanoyl-acp + NADPH + H+  (cytosol)
   Genes: src:M271_44400 or hal:VNG_1341G or hse:Hsero_3315 or hyb:Q5W_19790 or kor:AWR26_04125 or cwo:Cwoe_2839 or aeb:C6I20_14215 or aer:AERYTH_04355 or dwd:DSCW_59060 or rrz:CS378_14535 or aeb:C6I20_03335 or hyg:AUC43_06920 or sma:SAVERM_2370 or dwd:DSCW_59070 or gph:GEMMAAP_10890 or rgu:A4W93_01905 or aer:AERYTH_09530 or aef:GEV26_05000 or ndk:I601_0570 or hqi:H9L05_06265

19. ACCOACr, EC 6.4.1.2
   ATP + Acetyl-CoA + H2CO3 => Malonyl-CoA + ADP + Phosphate + H+  (cytosol)
   Genes: pig:EGT29_18265 or lfr:LC40_0226 or aef:GEV26_05040 or aeb:C6I20_02270 or aef:GEV26_00520 or aer:AERYTH_04360

20. Trans Dodec-2-Enoyl-[Acp] Reductase, EC 1.3.1.9, 2.3.1.86
   Dodecanoyl-ACP + NAD <=> (2E)-Dodecenoyl-[acp] + NADH + 2 H+  (cytosol)
   Genes: aef:GEV26_05000

21. Fatty-Acid Synthase, EC 2.3.1.85, 2.3.1.86, 4.2.1.58
   D-3-Hydroxydodecanoyl-[acp] <=> H2O + (2E)-Dodecenoyl-[acp]  (cytosol)
   Genes: aef:GEV26_05000

22. 2enoyl-acp reductase (c10:0), EC 1.3.1.9, 2.3.1.86
   Decanoyl-ACP + NAD <=> (2E)-Decenoyl-[acp] + NADH + 2 H+  (cytosol)
   Genes: aef:GEV26_05000

23. Fatty-Acid Synthase, EC 2.3.1.85, 2.3.1.86, 4.2.1.58
   (R)-3-Hydroxydecanoyl-[acyl-carrier protein] <=> H2O + H+ + (2E)-Decenoyl-[acp]  (cytosol)
   Genes: aef:GEV26_05000

24. Fatty-Acid Synthase, EC 2.3.1.85, 2.3.1.86, 4.2.1.58
   (R)-3-Hydroxyoctanoyl-[acyl-carrier protein] <=> (2E)-Octenoyl-[acp] + H2O  (cytosol)
   Genes: aef:GEV26_05000

25. Trans Oct-2-Enoyl-[Acp] Reductase, EC 1.3.1.9, 2.3.1.86
   NAD + Octanoyl-ACP <=> NADH + H+ + (2E)-Octenoyl-[acp]  (cytosol)
   Genes: aef:GEV26_05000

26. Fatty-Acid Synthase, EC 2.3.1.85, 2.3.1.86, 4.2.1.59
   HMA <=> (2E)-Tetradecenoyl-[acp] + H2O  (cytosol)
   Genes: aef:GEV26_05000

27. C-acyltransferase(decarboxylating, oxoacyl- and enoyl-reducing), EC 1.3.1.9, 2.3.1.86
   NAD + Myristoyl-ACP <=> NADH + 2 H+ + (2E)-Tetradecenoyl-[acp]  (cytosol)
   Genes: aef:GEV26_05000

28. 2enoyl-acp reductase (c16:0), EC 1.3.1.9, 2.3.1.86
   NAD + hexadecanoyl-acp <=> (2E)-Hexadecenoyl-[acp] + NADH + H+  (cytosol)
   Genes: aef:GEV26_05000

29. Fatty-Acid Synthase, EC 2.3.1.85, 2.3.1.86, 4.2.1.61
   2 H+ + R-3-hydroxypalmitoyl-acyl-carrierprotein- <=> H2O + (2E)-Hexadecenoyl-[acp]  (cytosol)
   Genes: aef:GEV26_05000

30. Trans Hex-2-Enoyl-[Acp]-Reductase, EC 1.3.1.9, 2.3.1.86
   Hexanoyl-ACP + NAD <=> (2E)-Hexenoyl-[acp] + NADH + H+  (cytosol)
   Genes: aef:GEV26_05000

31. Fatty-Acid Synthase, EC 2.3.1.85, 2.3.1.86, 4.2.1.58
   D-3-Hydroxyhexanoyl-[acp] <=> H2O + (2E)-Hexenoyl-[acp]  (cytosol)
   Genes: aef:GEV26_05000

32. 2enoyl-acp reductase (c4:0), EC 1.3.1.9, 2.3.1.86
   Butyryl-ACP + NAD <=> But-2-enoyl-[acyl-carrier protein] + NADH + 2 H+  (cytosol)
   Genes: aef:GEV26_05000

33. Crotonoyl-[Acyl-Carrier-Protein] Hydratase, EC 4.2.1.58
   (R)-3-Hydroxybutanoyl-[acyl-carrier protein] <=> H2O + But-2-enoyl-[acyl-carrier protein]  (cytosol)
   Genes: aef:GEV26_05000